One subsystem of Path2Models BMID000000142622, a genome-scale metabolic model of Mycobacterium tuberculosis RGTB423: 5 reactions and 5 genes.
The model assigns no subsystems; reactions are grouped by the KEGG pathway of their KEGG reaction, so a group may be only a fragment of its pathway. Arrows are two-way because the pipeline did not curate directions.

reaction | equation | compartment | EC | gene rule | PMID
trans-1,3-Dichloropropene chlorohydrolase | H2O + (E)-1,3-dichloropropene ⇌ H(+) + Cl(-) + 3-chloroprop-2-en-1-ol | intracellular | 3.8.1.5 | MRGA423_11465 or MRGA423_14255 or MRGA423_16130 | -
trans-3-Chloro-2-propene-1-ol:NAD+ oxidoreductase | H(+) + NADH(2-) + trans-3-Chloroallyl aldehyde ⇌ 3-chloroprop-2-en-1-ol + NAD(+) | intracellular | 1.1.1.1 | MRGA423_11625 or MRGA423_19230 | -
cis-3-chloro-2-propene-1-ol:NAD+ oxidoreductase | H(+) + NADH(2-) + cis-3-Chloroallyl aldehyde ⇌ cis-3-chloroprop-2-en-1-ol + NAD(+) | intracellular | 1.1.1.1 | MRGA423_11625 or MRGA423_19230 | -
cis-1,3-Dichloropropene chlorohydrolase | H2O + (Z)-1,3-dichloropropene ⇌ H(+) + Cl(-) + cis-3-chloroprop-2-en-1-ol | intracellular | 3.8.1.5 | MRGA423_11465 or MRGA423_14255 or MRGA423_16130 | -
1,2-Dichloroethane halidohydrolase | H2O + 1,2-dichloroethane ⇌ H(+) + 2-chloroethanol + Cl(-) | intracellular | 3.8.1.5 | MRGA423_11465 or MRGA423_14255 or MRGA423_16130 | -

Genes: MRGA423_11465, MRGA423_14255, MRGA423_16130, MRGA423_11625, MRGA423_19230

Subsystem: Chloroalkane and chloroalkene degradation